Pathway: Metabolic pathways - Staphylococcus aureus subsp. aureus ST228/18412 (MRSA) (part 2 of 6)
KEGG pathway sauv01100
Organism: Staphylococcus aureus subsp. aureus ST228/18412 (MRSA) (Prokaryotes > Bacteria > Bacilli > Staphylococcus)
Projected from a reference pathway through KEGG orthologs, so not all of it need apply to this organism.

Histidine degradation, histidine => N-formiminoglutamate => glutamate (module M00045, complete in this genome):
- Alternative to steps 4-5: N-Formimino-L-glutamate <=> L-Glutamate. N-Formimino-L-glutamate + H2O <=> L-Glutamate + Formamide (R02285, EC 3.5.3.8). Catalysed by formiminoglutamase: hutG (SAI7S6_1017270).

Glycine cleavage system (module M00621, complete in this genome):
1. Glycine + Lipoylprotein <=> [Protein]-S8-aminomethyldihydrolipoyllysine + CO2 (R03425, EC 1.4.4.2). Catalysed by glycine cleavage system P protein (glycine dehydrogenase) subunit 1: gcvPA (SAI7S6_1011170); glycine cleavage system P protein (glycine dehydrogenase) subunit 2: gcvPB (SAI7S6_1011160).
2. [Protein]-S8-aminomethyldihydrolipoyllysine + Tetrahydrofolate <=> Dihydrolipoylprotein + 5,10-Methylenetetrahydrofolate + Ammonia (R04125, EC 2.1.2.10). Catalysed by glycine cleavage system T protein (aminomethyltransferase): gcvT (SAI7S6_1011180).
3. Dihydrolipoylprotein <=> Lipoylprotein. Dihydrolipoylprotein + NAD+ <=> Lipoylprotein + NADH + H+ (R03815, EC 1.8.1.4). Catalysed by dihydrolipoyl dehydrogenase: pdhD, SAI7S6_1011060.
4. From the substrate of step 2: Glycine + Tetrahydrofolate <=> Ammonia + 5,10-Methylenetetrahydrofolate. Glycine + Tetrahydrofolate + NAD+ <=> 5,10-Methylenetetrahydrofolate + Ammonia + CO2 + NADH + H+ (R01221, EC 1.4.1.27). Catalysed by glycine cleavage system P protein (glycine dehydrogenase) subunit 1: gcvPA; glycine cleavage system P protein (glycine dehydrogenase) subunit 2: gcvPB; dihydrolipoyl dehydrogenase: pdhD, SAI7S6_1011060; glycine cleavage system T protein (aminomethyltransferase): gcvT.

Leucine biosynthesis, 2-oxoisovalerate => 2-oxoisocaproate (module M00432, complete in this genome):
1. 3-Methyl-2-oxobutanoic acid + Acetyl-CoA <=> alpha-Isopropylmalate. alpha-Isopropylmalate + CoA <=> Acetyl-CoA + 3-Methyl-2-oxobutanoic acid + H2O (R01213, EC 2.3.3.13). Catalysed by 2-isopropylmalate synthase: SAI7S6_1006860, leuA (SAI7S6_1015120).
2. alpha-Isopropylmalate => (2R,3S)-3-Isopropylmalate. alpha-Isopropylmalate <=> 2-Isopropylmaleate + H2O (R03968, EC 4.2.1.33). Catalysed by 3-isopropylmalate/(R)-2-methylmalate dehydratase large subunit: leuC (SAI7S6_1015140); 3-isopropylmalate/(R)-2-methylmalate dehydratase small subunit: leuD (SAI7S6_1015150). Then: (2R,3S)-3-Isopropylmalate <=> 2-Isopropylmaleate + H2O (R04001, EC 4.2.1.33). Catalysed by 3-isopropylmalate/(R)-2-methylmalate dehydratase large subunit: leuC; 3-isopropylmalate/(R)-2-methylmalate dehydratase small subunit: leuD.
3. (2R,3S)-3-Isopropylmalate <=> 4-Methyl-2-oxopentanoate. (2R,3S)-3-Isopropylmalate + NAD+ <=> (2S)-2-Isopropyl-3-oxosuccinate + NADH + H+ (R04426, EC 1.1.1.85). Catalysed by 3-isopropylmalate dehydrogenase: leuB (SAI7S6_1015130). Then: 4-Methyl-2-oxopentanoate + CO2 <=> (2S)-2-Isopropyl-3-oxosuccinate (R01652). Non-enzymatic.

Fatty acid biosynthesis, initiation (module M00082, complete in this genome):
1. Acetyl-CoA <=> Malonyl-CoA. ATP + Acetyl-CoA + HCO3- <=> ADP + Orthophosphate + Malonyl-CoA (R00742, EC 6.4.1.2). Catalysed by acetyl-CoA carboxylase, biotin carboxylase subunit: accC (SAI7S6_1011100), SAI7S6_1011690; acetyl-CoA carboxylase carboxyl transferase subunit alpha: accA (SAI7S6_1012410); acetyl-CoA carboxylase carboxyl transferase subunit beta: accD (SAI7S6_1012420); acetyl-CoA carboxylase biotin carboxyl carrier protein: accB (SAI7S6_1011110).
2. Malonyl-CoA <=> Malonyl-[acyl-carrier protein]. Malonyl-CoA + Acyl-carrier protein <=> CoA + Malonyl-[acyl-carrier protein] (R01626, EC 2.3.1.39). Catalysed by [acyl-carrier-protein] S-malonyltransferase: fabD (SAI7S6_1008780).
3. From the substrate of step 1: Acetyl-CoA <=> Acetyl-[acyl-carrier protein]. Reaction R01624. No gene is listed for this step.
4. Acetyl-[acyl-carrier protein] + Malonyl-[acyl-carrier protein] <=> Acetoacetyl-[acp]. Acetyl-[acyl-carrier protein] + Malonyl-[acyl-carrier protein] <=> Acetoacetyl-[acp] + CO2 + Acyl-carrier protein (R04355, EC 2.3.1.179). Catalysed by 3-oxoacyl-[acyl-carrier-protein] synthase II: fabF (SAI7S6_1006910).
- Alternative to steps 3-4: Acetyl-CoA + Malonyl-[acyl-carrier protein] <=> Acetoacetyl-[acp]. Acetyl-CoA + Malonyl-[acyl-carrier protein] <=> Acetoacetyl-[acp] + CoA + CO2 (R10707, EC 2.3.1.180). Catalysed by 3-oxoacyl-[acyl-carrier-protein] synthase III: fabH (SAI7S6_1006900).

UDP-L-FucNAc biosynthesis, UDP-GlcNAc => UDP-L-FucNAc (module M00923, complete in this genome):
1. UDP-N-acetyl-alpha-D-glucosamine <=> UDP-2-acetamido-2,6-dideoxy-beta-L-arabino-hexos-4-ulose. UDP-N-acetyl-alpha-D-glucosamine <=> UDP-2-acetamido-2,6-dideoxy-beta-L-arabino-hexos-4-ulose + H2O (R09697, EC 4.2.1.115). Catalysed by UDP-N-acetylglucosamine 4,6-dehydratase: capE (SAI7S6_1001080).
2. UDP-2-acetamido-2,6-dideoxy-beta-L-arabino-hexos-4-ulose <=> UDP-2-acetamido-2,6-dideoxy-beta-L-lyxo-4-hexulose (R12553, EC 1.1.1.367). Catalysed by UDP-2-acetamido-2,6-beta-L-arabino-hexul-4-ose reductase: SAI7S6_1001090.
3. UDP-2-acetamido-2,6-dideoxy-beta-L-lyxo-4-hexulose <=> UDP-2-acetamido-2,6-dideoxy-beta-L-talose. UDP-2-acetamido-2,6-dideoxy-beta-L-lyxo-4-hexulose + NADPH + H+ <=> UDP-2-acetamido-2,6-dideoxy-beta-L-talose + NADP+ (R12552, EC 1.1.1.367). Catalysed by UDP-2-acetamido-2,6-beta-L-arabino-hexul-4-ose reductase: SAI7S6_1001090.
4. UDP-2-acetamido-2,6-dideoxy-beta-L-talose <=> UDP-N-acetyl-beta-L-fucosamine (R10676, EC 5.1.3.28). Catalysed by UDP-N-acetyl-L-fucosamine synthase: capG (SAI7S6_1001100).

Proline metabolism (module M00972, complete in this genome):
1. L-Ornithine <=> L-Glutamate 5-semialdehyde. L-Ornithine + 2-Oxoglutarate <=> L-Glutamate 5-semialdehyde + L-Glutamate (R00667, EC 2.6.1.13). Catalysed by ornithine--oxo-acid transaminase: rocD1 (SAI7S6_1001350), rocD (SAI7S6_1006690).
2. L-Glutamate 5-semialdehyde <=> (S)-1-Pyrroline-5-carboxylate. L-Glutamate 5-semialdehyde <=> (S)-1-Pyrroline-5-carboxylate + H2O (R03314). Non-enzymatic.
3. (S)-1-Pyrroline-5-carboxylate <=> L-Proline. L-Proline + NAD+ <=> (S)-1-Pyrroline-5-carboxylate + NADH + H+ (R01248, EC 1.5.1.2). Catalysed by pyrroline-5-carboxylate reductase: proC (SAI7S6_1010930). Alternatively: L-Proline + NADP+ <=> (S)-1-Pyrroline-5-carboxylate + NADPH + H+ (R01251, EC 1.5.1.2). Catalysed by pyrroline-5-carboxylate reductase: proC.
4. L-Proline <=> (S)-1-Pyrroline-5-carboxylate. L-Proline + Quinone <=> (S)-1-Pyrroline-5-carboxylate + Hydroquinone (R01253, EC 1.5.5.2). Catalysed by proline dehydrogenase: SAI7S6_1012990.

Thiamine salvage pathway, HMP/HET => TMP (module M00899, complete in this genome):
1. 5-(2-Hydroxyethyl)-4-methylthiazole <=> 4-Methyl-5-(2-phosphooxyethyl)thiazole. ATP + 5-(2-Hydroxyethyl)-4-methylthiazole <=> ADP + 4-Methyl-5-(2-phosphooxyethyl)thiazole (R04448, EC 2.7.1.50). Catalysed by hydroxyethylthiazole kinase: thiM (SAI7S6_1015420).
2. New starting compound: 4-Amino-5-hydroxymethyl-2-methylpyrimidine <=> 4-Amino-2-methyl-5-(phosphooxymethyl)pyrimidine. ATP + 4-Amino-5-hydroxymethyl-2-methylpyrimidine <=> ADP + 4-Amino-2-methyl-5-(phosphooxymethyl)pyrimidine (R03471, EC 2.7.1.49). Catalysed by hydroxymethylpyrimidine/phosphomethylpyrimidine kinase: thiD (SAI7S6_1015430).
3. 4-Amino-2-methyl-5-(phosphooxymethyl)pyrimidine <=> 4-Amino-5-hydroxymethyl-2-methylpyrimidine diphosphate. ATP + 4-Amino-2-methyl-5-(phosphooxymethyl)pyrimidine <=> ADP + 4-Amino-5-hydroxymethyl-2-methylpyrimidine diphosphate (R04509, EC 2.7.4.7). Catalysed by hydroxymethylpyrimidine/phosphomethylpyrimidine kinase: thiD.
4. 4-Amino-5-hydroxymethyl-2-methylpyrimidine diphosphate + 4-Methyl-5-(2-phosphooxyethyl)thiazole <=> Thiamin monophosphate. 4-Amino-5-hydroxymethyl-2-methylpyrimidine diphosphate + 4-Methyl-5-(2-phosphooxyethyl)thiazole <=> Diphosphate + Thiamin monophosphate (R03223, EC 2.5.1.3). Catalysed by thiamine-phosphate pyrophosphorylase: thiE (SAI7S6_1015410).

C10-C20 isoprenoid biosynthesis, bacteria (module M00364, complete in this genome):
1. Dimethylallyl diphosphate + Isopentenyl diphosphate <=> Geranyl diphosphate. Dimethylallyl diphosphate + Isopentenyl diphosphate <=> Diphosphate + Geranyl diphosphate (R01658, EC 2.5.1.1). Catalysed by geranylgeranyl diphosphate synthase, type II: ispA (SAI7S6_1011080).
2. Geranyl diphosphate + Isopentenyl diphosphate <=> trans,trans-Farnesyl diphosphate. Geranyl diphosphate + Isopentenyl diphosphate <=> Diphosphate + trans,trans-Farnesyl diphosphate (R02003, EC 2.5.1.10). Catalysed by geranylgeranyl diphosphate synthase, type II: ispA.
3. trans,trans-Farnesyl diphosphate + Isopentenyl diphosphate <=> Geranylgeranyl diphosphate. trans,trans-Farnesyl diphosphate + Isopentenyl diphosphate <=> Diphosphate + Geranylgeranyl diphosphate (R02061, EC 2.5.1.29). Catalysed by geranylgeranyl diphosphate synthase, type II: ispA.

UDP-Glc biosynthesis, Glc => UDP-Glc (module M00549, complete in this genome):
1. alpha-D-Glucose <=> alpha-D-Glucose 6-phosphate. Reaction R01786 (glcK), as in step 1 of module M00001.
2. alpha-D-Glucose 6-phosphate <=> D-Glucose 1-phosphate. D-Glucose 1-phosphate <=> alpha-D-Glucose 6-phosphate (R00959, EC 5.4.2.2). Catalysed by phosphoglucomutase: SAI7S6_1018550.
3. D-Glucose 1-phosphate <=> UDP-glucose. UTP + D-Glucose 1-phosphate <=> Diphosphate + UDP-glucose (R00289, EC 2.7.7.9). Catalysed by UTP--glucose-1-phosphate uridylyltransferase: gtaB (SAI7S6_1018600).

Betaine biosynthesis, choline => betaine (module M00555, complete in this genome):
1. Choline <=> Betaine aldehyde. Choline + Acceptor <=> Betaine aldehyde + Reduced acceptor (R01025, EC 1.1.99.1). Catalysed by choline dehydrogenase: SAI7S6_1019500.
2. Betaine aldehyde <=> Betaine. Betaine aldehyde + NAD+ + H2O <=> Betaine + NADH + 2 H+ (R02565, EC 1.2.1.8). Catalysed by betaine-aldehyde dehydrogenase: gbsA (SAI7S6_1019510). Alternatively: Betaine aldehyde + NADP+ + H2O <=> Betaine + NADPH + 2 H+ (R02566, EC 1.2.1.8). Catalysed by betaine-aldehyde dehydrogenase: gbsA.

Pyruvate oxidation, pyruvate => acetyl-CoA (module M00307, complete in this genome):
1. Pyruvate + Thiamin diphosphate => 2-(alpha-Hydroxyethyl)thiamine diphosphate. Pyruvate + Thiamin diphosphate <=> 2-(alpha-Hydroxyethyl)thiamine diphosphate + CO2 (R00014, EC 1.2.4.1, 2.2.1.6). Catalysed by pyruvate dehydrogenase E1 component subunit alpha: pdhA (SAI7S6_1007770); pyruvate dehydrogenase E1 component subunit beta: pdhB (SAI7S6_1007780); acetolactate synthase I/II/III large subunit: ilvB (SAI7S6_1015100), alsS (SAI7S6_1016430).
2. 2-(alpha-Hydroxyethyl)thiamine diphosphate + Enzyme N6-(lipoyl)lysine <=> [Dihydrolipoyllysine-residue acetyltransferase] S-acetyldihydrolipoyllysine + Thiamin diphosphate (R03270, EC 1.2.4.1). Catalysed by pyruvate dehydrogenase E1 component subunit alpha: pdhA; pyruvate dehydrogenase E1 component subunit beta: pdhB.
3. [Dihydrolipoyllysine-residue acetyltransferase] S-acetyldihydrolipoyllysine => Acetyl-CoA + Enzyme N6-(dihydrolipoyl)lysine. Acetyl-CoA + Enzyme N6-(dihydrolipoyl)lysine <=> CoA + [Dihydrolipoyllysine-residue acetyltransferase] S-acetyldihydrolipoyllysine (R02569, EC 2.3.1.12). Catalysed by pyruvate dehydrogenase E2 component (dihydrolipoyllysine-residue acetyltransferase): pdhC (SAI7S6_1007790).
- Alternative to steps 1-3: Pyruvate <=> Acetyl-CoA. Pyruvate + CoA + NAD+ <=> Acetyl-CoA + CO2 + NADH + H+ (R00209, EC 1.2.1.104). Catalysed by pyruvate dehydrogenase E1 component subunit alpha: pdhA; pyruvate dehydrogenase E1 component subunit beta: pdhB; dihydrolipoyl dehydrogenase: pdhD, SAI7S6_1011060; pyruvate dehydrogenase E2 component (dihydrolipoyllysine-residue acetyltransferase): pdhC. Alternatively: 2 Reduced ferredoxin + Acetyl-CoA + CO2 + 2 H+ <=> 2 Oxidized ferredoxin + Pyruvate + CoA (R01196, EC 1.2.7.11). Catalysed by 2-oxoglutarate/2-oxoacid ferredoxin oxidoreductase subunit alpha: SAI7S6_1009280; 2-oxoglutarate/2-oxoacid ferredoxin oxidoreductase subunit beta: SAI7S6_1009290.
4. Enzyme N6-(dihydrolipoyl)lysine <=> Enzyme N6-(lipoyl)lysine. Reaction R07618 (pdhD, SAI7S6_1011060), as in step 6 of module M00009.

Arginine biosynthesis, ornithine => arginine (module M00844, complete in this genome):
1. Carbamoyl phosphate + L-Ornithine <=> L-Citrulline. Carbamoyl phosphate + L-Ornithine <=> Orthophosphate + L-Citrulline (R01398, EC 2.1.3.3). Catalysed by ornithine carbamoyltransferase: argF (SAI7S6_1008300), arcB (SAI7S6_1019710).
2. L-Citrulline + L-Aspartate <=> N-(L-Arginino)succinate. ATP + L-Citrulline + L-Aspartate <=> AMP + Diphosphate + N-(L-Arginino)succinate (R01954, EC 6.3.4.5). Catalysed by argininosuccinate synthase: argG (SAI7S6_1006730).
3. N-(L-Arginino)succinate <=> L-Arginine + Fumarate. N-(L-Arginino)succinate <=> Fumarate + L-Arginine (R01086, EC 4.3.2.1). Catalysed by argininosuccinate lyase: argH (SAI7S6_1006720).

Staphyloferrin A biosynthesis, L-ornithine => staphyloferrin A (module M00876, complete in this genome):
1. L-Ornithine <=> D-Ornithine (R00672, EC 5.1.1.12). Catalysed by ornithine racemase: SAI7S6_1016200.
2. D-Ornithine + Citrate <=> N5-Citryl-D-ornithine. D-Ornithine + Citrate + ATP <=> N5-Citryl-D-ornithine + AMP + Diphosphate (R12353, EC 6.3.2.58). Catalysed by D-ornithine---citrate ligase: SAI7S6_1016230.
3. N5-Citryl-D-ornithine + Citrate <=> Staphyloferrin A. N5-Citryl-D-ornithine + Citrate + ATP <=> Staphyloferrin A + AMP + Diphosphate (R12354, EC 6.3.2.57). Catalysed by staphyloferrin A synthase: SAI7S6_1016210.

Lipoic acid biosynthesis, animals and bacteria, octanoyl-ACP => dihydrolipoyl-H => dihydrolipoyl-E2 (module M00883, complete in this genome):
1. Octanoyl-[acp] <=> [Glycine cleavage system H]-N6-octanoyl-L-lysine. Octanoyl-[acp] + Glycine cleavage system H <=> [Glycine cleavage system H]-N6-octanoyl-L-lysine + Acyl-carrier protein (R12428, EC 2.3.1.181). Catalysed by lipoyl(octanoyl) transferase: lipM (SAI7S6_1011150).
2. [Glycine cleavage system H]-N6-octanoyl-L-lysine <=> Dihydrolipoylprotein. [Glycine cleavage system H]-N6-octanoyl-L-lysine + [Fe-S] cluster scaffold protein carrying a [4Fe-4S]2+ cluster + 2 S-Adenosyl-L-methionine + 2 Reduced [2Fe-2S] ferredoxin + 8 H+ <=> Dihydrolipoylprotein + [Fe-S] cluster scaffold protein + 2 Hydrogen sulfide + 4 Fe2+ + 2 L-Methionine + 2 5'-Deoxyadenosine + 2 Oxidized [2Fe-2S] ferredoxin (R12424, EC 2.8.1.8). Catalysed by lipoyl synthase: lipA (SAI7S6_1006510).
3. Dihydrolipoylprotein <=> Enzyme N6-(dihydrolipoyl)lysine. Dihydrolipoylprotein + Lipoyl-carrier protein E2 <=> Glycine cleavage system H + Enzyme N6-(dihydrolipoyl)lysine (R12432, EC 2.3.1.204). Catalysed by lipoyl-[GcvH]:protein N-lipoyltransferase: lipL (SAI7S6_1004540).

Staphylopine biosynthesis, L-histidine => staphylopine (module M00949, complete in this genome):
1. L-Histidine <=> D-Histidine (R12313, EC 5.1.1.24). Catalysed by histidine racemase: SAI7S6_1018400.
2. D-Histidine <=> (2S)-2-Amino-4-{[(1R)-1-carboxy-2-(1H-imidazol-4-yl)ethyl]amino}butanoate. S-Adenosyl-L-methionine + D-Histidine <=> (2S)-2-Amino-4-{[(1R)-1-carboxy-2-(1H-imidazol-4-yl)ethyl]amino}butanoate + 5'-Methylthioadenosine (R12341, EC 2.5.1.152). Catalysed by histidine 2-aminobutanoyltransferase: SAI7S6_1018390.
3. (2S)-2-Amino-4-{[(1R)-1-carboxy-2-(1H-imidazol-4-yl)ethyl]amino}butanoate <=> Staphylopine. Staphylopine + NADP+ + H2O <=> (2S)-2-Amino-4-{[(1R)-1-carboxy-2-(1H-imidazol-4-yl)ethyl]amino}butanoate + Pyruvate + NADPH + H+ (R12237, EC 1.5.1.52). Catalysed by staphylopine/pseudopaline/yersinopine dehydrogenase: SAI7S6_1018380.

Cysteine biosynthesis, serine => cysteine (module M00021, complete in this genome):
1. L-Serine <=> O-Acetyl-L-serine. L-Serine + Acetyl-CoA <=> O-Acetyl-L-serine + CoA (R00586, EC 2.3.1.30). Catalysed by serine O-acetyltransferase: cysE (SAI7S6_1004050).
2. O-Acetyl-L-serine + Hydrogen sulfide <=> L-Cysteine. O-Acetyl-L-serine + Hydrogen sulfide <=> L-Cysteine + Acetate (R00897, EC 2.5.1.47). Catalysed by cysteine synthase: cysK (SAI7S6_1003800).

Phosphate acetyltransferase-acetate kinase pathway, acetyl-CoA => acetate (module M00579, complete in this genome):
1. Acetyl-CoA <=> Acetyl phosphate. Acetyl-CoA + Orthophosphate <=> CoA + Acetyl phosphate (R00230, EC 2.3.1.8). Catalysed by phosphate acetyltransferase: pta (SAI7S6_1004530).
2. Acetyl phosphate <=> Acetate. ATP + Acetate <=> ADP + Acetyl phosphate (R00315, EC 2.7.2.1). Catalysed by acetate kinase: ackA (SAI7S6_1012510).

UDP-ManNAcA biosynthesis, UDP-GlcNAc => UDP-ManNAcA (module M01014, complete in this genome):
1. UDP-N-acetyl-alpha-D-glucosamine <=> UDP-N-acetyl-D-mannosamine (R00420, EC 5.1.3.14). Catalysed by UDP-N-acetylglucosamine 2-epimerase (non-hydrolysing): capP (SAI7S6_1001190), mnaA (SAI7S6_1015550).
2. UDP-N-acetyl-D-mannosamine <=> UDP-N-acetyl-D-mannosaminouronate. UDP-N-acetyl-D-mannosamine + 2 NAD+ + H2O <=> UDP-N-acetyl-D-mannosaminouronate + 2 NADH + 2 H+ (R03317, EC 1.1.1.336). Catalysed by UDP-N-acetyl-D-mannosaminuronic acid dehydrogenase: capO (SAI7S6_1001180).

Valine/isoleucine biosynthesis, pyruvate => valine / 2-oxobutanoate => isoleucine (module M00019, partly present):
1. Pyruvate <=> (S)-2-Acetolactate. (S)-2-Acetolactate + CO2 <=> 2 Pyruvate (R00226, EC 2.2.1.6). Catalysed by acetolactate synthase I/II/III large subunit: ilvB, alsS.
2. (S)-2-Acetolactate <=> 3-Hydroxy-3-methyl-2-oxobutanoic acid (R05071, EC 1.1.1.86). Catalysed by ketol-acid reductoisomerase: ilvC (SAI7S6_1015110).
3. 3-Hydroxy-3-methyl-2-oxobutanoic acid => (R)-2,3-Dihydroxy-3-methylbutanoate. (R)-2,3-Dihydroxy-3-methylbutanoate + NADP+ <=> 3-Hydroxy-3-methyl-2-oxobutanoic acid + NADPH + H+ (R04440, EC 1.1.1.86). Catalysed by ketol-acid reductoisomerase: ilvC.
- Alternative to steps 2-3: (S)-2-Acetolactate => (R)-2,3-Dihydroxy-3-methylbutanoate. (R)-2,3-Dihydroxy-3-methylbutanoate + NADP+ <=> (S)-2-Acetolactate + NADPH + H+ (R04439, EC 1.1.1.86). Catalysed by ketol-acid reductoisomerase: ilvC.
4. (R)-2,3-Dihydroxy-3-methylbutanoate <=> 3-Methyl-2-oxobutanoic acid. (R)-2,3-Dihydroxy-3-methylbutanoate <=> 3-Methyl-2-oxobutanoic acid + H2O (R04441, EC 4.2.1.9). Catalysed by dihydroxy-acid dehydratase: ilvD (SAI7S6_1015090).
5. 3-Methyl-2-oxobutanoic acid <=> L-Valine. L-Valine + 2-Oxoglutarate <=> 3-Methyl-2-oxobutanoic acid + L-Glutamate (R01214, EC 2.6.1.42). Catalysed by branched-chain amino acid aminotransferase: ilvE (SAI7S6_1004240).
6. New starting compound: 2-Oxobutanoate <=> (S)-2-Aceto-2-hydroxybutanoate. Pyruvate + 2-Oxobutanoate <=> (S)-2-Aceto-2-hydroxybutanoate + CO2 (R08648, EC 2.2.1.6). Catalysed by acetolactate synthase I/II/III large subunit: ilvB, alsS.
7. (S)-2-Aceto-2-hydroxybutanoate <=> (R)-3-Hydroxy-3-methyl-2-oxopentanoate (R05069, EC 1.1.1.86). Catalysed by ketol-acid reductoisomerase: ilvC.
8. (R)-3-Hydroxy-3-methyl-2-oxopentanoate => (R)-2,3-Dihydroxy-3-methylpentanoate. (R)-2,3-Dihydroxy-3-methylpentanoate + NADP+ <=> (R)-3-Hydroxy-3-methyl-2-oxopentanoate + NADPH + H+ (R05068, EC 1.1.1.86). Catalysed by ketol-acid reductoisomerase: ilvC.
9. (R)-2,3-Dihydroxy-3-methylpentanoate <=> (S)-3-Methyl-2-oxopentanoic acid. (R)-2,3-Dihydroxy-3-methylpentanoate <=> (S)-3-Methyl-2-oxopentanoic acid + H2O (R05070, EC 4.2.1.9). Catalysed by dihydroxy-acid dehydratase: ilvD.
10. (S)-3-Methyl-2-oxopentanoic acid <=> L-Isoleucine. L-Isoleucine + 2-Oxoglutarate <=> (S)-3-Methyl-2-oxopentanoic acid + L-Glutamate (R02199, EC 2.6.1.42). Catalysed by branched-chain amino acid aminotransferase: ilvE.

De novo purine biosynthesis, PRPP + glutamine => IMP (module M00048, partly present):
1. 5-Phospho-alpha-D-ribose 1-diphosphate + L-Glutamine <=> 5-Phosphoribosylamine. 5-Phosphoribosylamine + Diphosphate + L-Glutamate <=> L-Glutamine + 5-Phospho-alpha-D-ribose 1-diphosphate + H2O (R01072, EC 2.4.2.14). Catalysed by amidophosphoribosyltransferase: purF (SAI7S6_1007590).
2. 5-Phosphoribosylamine <=> 5'-Phosphoribosylglycinamide. ATP + 5-Phosphoribosylamine + Glycine <=> ADP + Orthophosphate + 5'-Phosphoribosylglycinamide (R04144, EC 6.3.4.13). Catalysed by phosphoribosylamine---glycine ligase: purD (SAI7S6_1007630).
3. 5'-Phosphoribosylglycinamide <=> 5'-Phosphoribosyl-N-formylglycinamide. 10-Formyltetrahydrofolate + 5'-Phosphoribosylglycinamide <=> Tetrahydrofolate + 5'-Phosphoribosyl-N-formylglycinamide (R04325, EC 2.1.2.2). Catalysed by phosphoribosylglycinamide formyltransferase 1: purN (SAI7S6_1007610).
4. 5'-Phosphoribosyl-N-formylglycinamide <=> 2-(Formamido)-N1-(5'-phosphoribosyl)acetamidine. ATP + 5'-Phosphoribosyl-N-formylglycinamide + L-Glutamine + H2O <=> ADP + Orthophosphate + 2-(Formamido)-N1-(5'-phosphoribosyl)acetamidine + L-Glutamate (R04463, EC 6.3.5.3). Catalysed by phosphoribosylformylglycinamidine synthase subunit PurQ / glutaminase: SAI7S6_1007570; phosphoribosylformylglycinamidine synthase subunit PurL: purL (SAI7S6_1007580).
5. 2-(Formamido)-N1-(5'-phosphoribosyl)acetamidine <=> Aminoimidazole ribotide. ATP + 2-(Formamido)-N1-(5'-phosphoribosyl)acetamidine <=> ADP + Orthophosphate + Aminoimidazole ribotide (R04208, EC 6.3.3.1). Catalysed by phosphoribosylformylglycinamidine cyclo-ligase: purM (SAI7S6_1007600).
6. Aminoimidazole ribotide <=> 5-Carboxyamino-1-(5-phospho-D-ribosyl)imidazole. ATP + Aminoimidazole ribotide + HCO3- <=> ADP + Orthophosphate + 5-Carboxyamino-1-(5-phospho-D-ribosyl)imidazole (R07404, EC 6.3.4.18). Catalysed by 5-(carboxyamino)imidazole ribonucleotide synthase: purK (SAI7S6_1007550).
7. 5-Carboxyamino-1-(5-phospho-D-ribosyl)imidazole <=> 1-(5-Phospho-D-ribosyl)-5-amino-4-imidazolecarboxylate (R07405, EC 5.4.99.18). Catalysed by 5-(carboxyamino)imidazole ribonucleotide mutase: SAI7S6_1007540.
8. 1-(5-Phospho-D-ribosyl)-5-amino-4-imidazolecarboxylate <=> 1-(5'-Phosphoribosyl)-5-amino-4-(N-succinocarboxamide)-imidazole. ATP + 1-(5-Phospho-D-ribosyl)-5-amino-4-imidazolecarboxylate + L-Aspartate <=> ADP + Orthophosphate + 1-(5'-Phosphoribosyl)-5-amino-4-(N-succinocarboxamide)-imidazole (R04591, EC 6.3.2.6). Catalysed by phosphoribosylaminoimidazole-succinocarboxamide synthase: purC (SAI7S6_1007560).
9. 1-(5'-Phosphoribosyl)-5-amino-4-(N-succinocarboxamide)-imidazole <=> 1-(5'-Phosphoribosyl)-5-amino-4-imidazolecarboxamide. 1-(5'-Phosphoribosyl)-5-amino-4-(N-succinocarboxamide)-imidazole <=> Fumarate + 1-(5'-Phosphoribosyl)-5-amino-4-imidazolecarboxamide (R04559, EC 4.3.2.2). Catalysed by adenylosuccinate lyase: purB.
10. 1-(5'-Phosphoribosyl)-5-amino-4-imidazolecarboxamide <=> 1-(5'-Phosphoribosyl)-5-formamido-4-imidazolecarboxamide. 10-Formyltetrahydrofolate + 1-(5'-Phosphoribosyl)-5-amino-4-imidazolecarboxamide <=> Tetrahydrofolate + 1-(5'-Phosphoribosyl)-5-formamido-4-imidazolecarboxamide (R04560, EC 2.1.2.3). Catalysed by phosphoribosylaminoimidazolecarboxamide formyltransferase / IMP cyclohydrolase: SAI7S6_1007620.
11. 1-(5'-Phosphoribosyl)-5-formamido-4-imidazolecarboxamide <=> IMP. IMP + H2O <=> 1-(5'-Phosphoribosyl)-5-formamido-4-imidazolecarboxamide (R01127, EC 3.5.4.10). Catalysed by phosphoribosylaminoimidazolecarboxamide formyltransferase / IMP cyclohydrolase: SAI7S6_1007620.

Tetrahydrofolate biosynthesis, GTP => THF (module M00126, partly present):
1. GTP <=> Formamidopyrimidine nucleoside triphosphate. GTP + H2O <=> Formamidopyrimidine nucleoside triphosphate (R00428, EC 3.5.4.16). Catalysed by GTP cyclohydrolase IB: folE2 (SAI7S6_1004380).
2. Formamidopyrimidine nucleoside triphosphate <=> 2,5-Diaminopyrimidine nucleoside triphosphate. Formamidopyrimidine nucleoside triphosphate + H2O <=> 2,5-Diaminopyrimidine nucleoside triphosphate + Formate (R05046, EC 3.5.4.16). Catalysed by GTP cyclohydrolase IB: folE2.
3. 2,5-Diaminopyrimidine nucleoside triphosphate <=> 2,5-Diamino-6-(5'-triphosphoryl-3',4'-trihydroxy-2'-oxopentyl)-amino-4-oxopyrimidine (R05048, EC 3.5.4.16). Catalysed by GTP cyclohydrolase IB: folE2.
4. 2,5-Diamino-6-(5'-triphosphoryl-3',4'-trihydroxy-2'-oxopentyl)-amino-4-oxopyrimidine <=> 7,8-Dihydroneopterin 3'-triphosphate. 7,8-Dihydroneopterin 3'-triphosphate + H2O <=> 2,5-Diamino-6-(5'-triphosphoryl-3',4'-trihydroxy-2'-oxopentyl)-amino-4-oxopyrimidine (R04639, EC 3.5.4.16). Catalysed by GTP cyclohydrolase IB: folE2.
5. 7,8-Dihydroneopterin 3'-triphosphate <=> Dihydroneopterin phosphate. Reaction R04638. No gene is listed for this step.
6. Dihydroneopterin phosphate <=> 7,8-Dihydroneopterin. Reaction R04621. No gene is listed for this step.
- Alternative to steps 5-6: 7,8-Dihydroneopterin 3'-triphosphate <=> 7,8-Dihydroneopterin. 7,8-Dihydroneopterin 3'-triphosphate + 3 H2O <=> 7,8-Dihydroneopterin + 3 Orthophosphate (R04620, EC 3.1.3.1). Catalysed by alkaline phosphatase: phoB (SAI7S6_1019640).
7. 7,8-Dihydroneopterin <=> 6-(Hydroxymethyl)-7,8-dihydropterin. Reaction R03504. No gene is listed for this step.
8. 6-(Hydroxymethyl)-7,8-dihydropterin <=> 6-Hydroxymethyl-7,8-dihydropterin diphosphate. Reaction R03503. No gene is listed for this step.
9. From the product of step 7: 6-(Hydroxymethyl)-7,8-dihydropterin <=> Dihydropteroate. 6-(Hydroxymethyl)-7,8-dihydropterin + 4-Aminobenzoate <=> Dihydropteroate + H2O (R03066, EC 2.5.1.15). Catalysed by dihydropteroate synthase: folP (SAI7S6_1003810).
10. From the product of step 8: 6-Hydroxymethyl-7,8-dihydropterin diphosphate <=> Dihydropteroate. 6-Hydroxymethyl-7,8-dihydropterin diphosphate + 4-Aminobenzoate <=> Diphosphate + Dihydropteroate (R03067, EC 2.5.1.15). Catalysed by dihydropteroate synthase: folP.
11. Dihydropteroate <=> Dihydrofolate. ATP + Dihydropteroate + L-Glutamate <=> ADP + Orthophosphate + Dihydrofolate (R02237, EC 6.3.2.12, 6.3.2.17). Catalysed by dihydrofolate synthase / folylpolyglutamate synthase: folC (SAI7S6_1012070).
12. Dihydrofolate <=> Tetrahydrofolate. Tetrahydrofolate + NAD+ <=> Dihydrofolate + NADH + H+ (R00936, EC 1.5.1.3). Catalysed by dihydrofolate reductase: folA (SAI7S6_1010320). Alternatively: Tetrahydrofolate + NADP+ <=> Dihydrofolate + NADPH + H+ (R00939, EC 1.5.1.3). Catalysed by dihydrofolate reductase: folA.

Histidine biosynthesis, PRPP => histidine (module M00026, partly present):
1. 5-Phospho-alpha-D-ribose 1-diphosphate <=> 1-(5-Phospho-D-ribosyl)-ATP. 1-(5-Phospho-D-ribosyl)-ATP + Diphosphate <=> ATP + 5-Phospho-alpha-D-ribose 1-diphosphate (R01071, EC 2.4.2.17). Catalysed by ATP phosphoribosyltransferase: hisG (SAI7S6_1020110).
2. 1-(5-Phospho-D-ribosyl)-ATP <=> Phosphoribosyl-AMP. 1-(5-Phospho-D-ribosyl)-ATP + H2O <=> Phosphoribosyl-AMP + Diphosphate (R04035, EC 3.6.1.31). Catalysed by phosphoribosyl-AMP cyclohydrolase / phosphoribosyl-ATP pyrophosphohydrolase: hisI (SAI7S6_1020040).
3. Phosphoribosyl-AMP <=> 5-(5-Phospho-D-ribosylaminoformimino)-1-(5-phosphoribosyl)-imidazole-4-carboxamide. Phosphoribosyl-AMP + H2O <=> 5-(5-Phospho-D-ribosylaminoformimino)-1-(5-phosphoribosyl)-imidazole-4-carboxamide (R04037, EC 3.5.4.19). Catalysed by phosphoribosyl-AMP cyclohydrolase / phosphoribosyl-ATP pyrophosphohydrolase: hisI.
4. 5-(5-Phospho-D-ribosylaminoformimino)-1-(5-phosphoribosyl)-imidazole-4-carboxamide <=> N-(5'-Phospho-D-1'-ribulosylformimino)-5-amino-1-(5''-phospho-D-ribosyl)-4-imidazolecarboxamide (R04640, EC 5.3.1.16). Catalysed by phosphoribosylformimino-5-aminoimidazole carboxamide ribotide isomerase: hisA (SAI7S6_1020060).
5. N-(5'-Phospho-D-1'-ribulosylformimino)-5-amino-1-(5''-phospho-D-ribosyl)-4-imidazolecarboxamide <=> D-erythro-1-(Imidazol-4-yl)glycerol 3-phosphate. N-(5'-Phospho-D-1'-ribulosylformimino)-5-amino-1-(5''-phospho-D-ribosyl)-4-imidazolecarboxamide + L-Glutamine <=> D-erythro-1-(Imidazol-4-yl)glycerol 3-phosphate + 1-(5'-Phosphoribosyl)-5-amino-4-imidazolecarboxamide + L-Glutamate (R04558, EC 4.3.2.10). Catalysed by imidazole glycerol-phosphate synthase subunit HisF: hisF (SAI7S6_1020050); imidazole glycerol-phosphate synthase subunit HisH: hisH (SAI7S6_1020070).
6. D-erythro-1-(Imidazol-4-yl)glycerol 3-phosphate <=> 3-(Imidazol-4-yl)-2-oxopropyl phosphate. D-erythro-1-(Imidazol-4-yl)glycerol 3-phosphate <=> 3-(Imidazol-4-yl)-2-oxopropyl phosphate + H2O (R03457, EC 4.2.1.19). Catalysed by imidazoleglycerol-phosphate dehydratase: hisB (SAI7S6_1020080).
7. 3-(Imidazol-4-yl)-2-oxopropyl phosphate <=> L-Histidinol phosphate. L-Histidinol phosphate + 2-Oxoglutarate <=> 3-(Imidazol-4-yl)-2-oxopropyl phosphate + L-Glutamate (R03243, EC 2.6.1.9). Catalysed by histidinol-phosphate aminotransferase: hisC (SAI7S6_1005620), SAI7S6_1020090.
8. L-Histidinol phosphate <=> L-Histidinol. Reaction R03013. No gene is listed for this step.
9. L-Histidinol <=> L-Histidinal. L-Histidinol + NAD+ <=> L-Histidinal + NADH + H+ (R03012, EC 1.1.1.23). Catalysed by histidinol dehydrogenase: hisD (SAI7S6_1020100).
10. L-Histidinal <=> L-Histidine. L-Histidinal + H2O + NAD+ <=> L-Histidine + NADH + H+ (R01163, EC 1.1.1.23). Catalysed by histidinol dehydrogenase: hisD.

Heme biosynthesis, plants and bacteria, glutamate => heme (module M00121, partly present):
1. L-Glutamate <=> L-Glutamyl-tRNA(Glu). tRNA(Glu) + L-Glutamate + ATP <=> L-Glutamyl-tRNA(Glu) + Diphosphate + AMP (R05578, EC 6.1.1.24). Catalysed by nondiscriminating glutamyl-tRNA synthetase: gltX (SAI7S6_1004040).
2. L-Glutamyl-tRNA(Glu) <=> (S)-4-Amino-5-oxopentanoate. Reaction R04109 (SAI7S6_1012170), as in step 1 of module M00926.
3. (S)-4-Amino-5-oxopentanoate <=> 5-Aminolevulinate. Reaction R02272 (hemL1, hemL2), as in step 2 of module M00926.
4. 5-Aminolevulinate <=> Porphobilinogen. Reaction R00036 (hemB), as in step 3 of module M00926.
5. Porphobilinogen <=> Hydroxymethylbilane. Reaction R00084 (hemC), as in step 4 of module M00926.
6. Hydroxymethylbilane <=> Uroporphyrinogen III. Reaction R03165 (hemD), as in step 5 of module M00926.
7. Uroporphyrinogen III <=> Coproporphyrinogen III. Reaction R03197 (hemE), as in step 6 of module M00926.
8. Coproporphyrinogen III <=> Protoporphyrinogen IX. Reaction R03220 or R06895. No gene is listed for this step.
9. Protoporphyrinogen IX <=> Protoporphyrin. Protoporphyrinogen IX + 3 Oxygen <=> Protoporphyrin + 3 Hydrogen peroxide (R03222, EC 1.3.3.4). Catalysed by protoporphyrinogen/coproporphyrinogen III oxidase: hemY.
10. Protoporphyrin <=> Heme. Protoporphyrin + Fe2+ <=> Heme + 2 H+ (R00310, EC 4.98.1.1). Catalysed by protoporphyrin/coproporphyrin ferrochelatase: hemH.

Riboflavin biosynthesis, plants and bacteria, GTP => riboflavin/FMN/FAD (module M00125, partly present):
1. GTP <=> 2,5-Diamino-6-(5-phospho-D-ribosylamino)pyrimidin-4(3H)-one. GTP + 4 H2O <=> Formate + 2,5-Diamino-6-(5-phospho-D-ribosylamino)pyrimidin-4(3H)-one + 2 Orthophosphate (R00425, EC 3.5.4.25). Catalysed by 3,4-dihydroxy 2-butanone 4-phosphate synthase / GTP cyclohydrolase II: ribBA (SAI7S6_1013000).
2. 2,5-Diamino-6-(5-phospho-D-ribosylamino)pyrimidin-4(3H)-one <=> 5-Amino-6-(5'-phosphoribosylamino)uracil. 2,5-Diamino-6-(5-phospho-D-ribosylamino)pyrimidin-4(3H)-one + H2O <=> 5-Amino-6-(5'-phosphoribosylamino)uracil + Ammonia (R03459, EC 3.5.4.26). Catalysed by diaminohydroxyphosphoribosylaminopyrimidine deaminase / 5-amino-6-(5-phosphoribosylamino)uracil reductase: SAI7S6_1013020.
3. 5-Amino-6-(5'-phosphoribosylamino)uracil <=> 5-Amino-6-(5'-phospho-D-ribitylamino)uracil. 5-Amino-6-(5'-phospho-D-ribitylamino)uracil + NADP+ <=> 5-Amino-6-(5'-phosphoribosylamino)uracil + NADPH + H+ (R03458, EC 1.1.1.193). Catalysed by diaminohydroxyphosphoribosylaminopyrimidine deaminase / 5-amino-6-(5-phosphoribosylamino)uracil reductase: SAI7S6_1013020.
4. 5-Amino-6-(5'-phospho-D-ribitylamino)uracil <=> 5-Amino-6-(1-D-ribitylamino)uracil. 5-Amino-6-(5'-phospho-D-ribitylamino)uracil + H2O <=> 5-Amino-6-(1-D-ribitylamino)uracil + Orthophosphate (R07280, EC 3.1.3.104). Catalysed by 5-amino-6-(5-phospho-D-ribitylamino)uracil phosphatase: SAI7S6_1006820.
